One subsystem of Lactobacillus helveticus strain D75 (Tjmoutinho/Lactobacillus), a genome-scale metabolic model of Lactobacillus helveticus: 3 reactions and 3 genes.
The model file names no subsystems; reactions are grouped by the subsystem or pathway that their identifiers have in BiGG, VMH, KEGG or MetaCyc, so a group may be only a fragment of its pathway.

- NAD + 4-Hydroxy-5-phenyltetrahydro-1,3-oxazin-2-one <-> NADH + H+ + 5-Phenyl-1,3-oxazinane-2,4-dione in the cytosol. 4-hydroxy-5-phenyltetrahydro-1,3-oxazin-2-one:NAD+ oxidoreductase (EC 1.1.1.1), encoded by 1587__SBML_DOT2SBML_DOT__peg_._2788 or 1587__SBML_DOT2SBML_DOT__peg_._325 or 1587__SBML_DOT2SBML_DOT__peg_._76.
- NADH + H+ + Aldophosphamide <-> NAD + Alcophosphamide in the cytosol. alcophosphamide:NAD+ oxidoreductase (EC 1.1.1.1), encoded by 1587__SBML_DOT2SBML_DOT__peg_._2788 or 1587__SBML_DOT2SBML_DOT__peg_._325 or 1587__SBML_DOT2SBML_DOT__peg_._76.
- NAD + 2-Phenyl-1,3-propanediol monocarbamate <-> NADH + H+ + 3-Carbamoyl-2-phenylpropionaldehyde in the cytosol. 2-phenyl-1,3-propanediol monocarbamate:NAD+ oxidoreductase (EC 1.1.1.1), encoded by 1587__SBML_DOT2SBML_DOT__peg_._2788 or 1587__SBML_DOT2SBML_DOT__peg_._325 or 1587__SBML_DOT2SBML_DOT__peg_._76.

Genes: 1587__SBML_DOT2SBML_DOT__peg_._2788, 1587__SBML_DOT2SBML_DOT__peg_._325, 1587__SBML_DOT2SBML_DOT__peg_._76

Subsystem: Drug metabolism - cytochrome P450